118 (SBRG/bigg_models): Reactions with no subsystem
Organism: an organism or community that the file does not name
2 reactions.

1. Ec_biomass_iJO1366_WT_53p95M
   0.180021 L-Phenylalanine [cytosol] + 0.03327 Putrescine [cytosol] + 2.4e-05 Co2+ [cytosol] + 0.004439 Phosphatidylglycerol (dihexadec-9-enoyl, n-C16:1) [cytosol] + 0.012379 Ammonium [cytosol] + 0.000223 10-Formyltetrahydrofolate [cytosol] + 0.005381 two linked disacharide tetrapeptide murein units (uncrosslinked, middle of chain) [periplasm] + 0.000605 two disacharide linked murein units, tripeptide crosslinked tetrapeptide (A2pm->D-ala) (middle of chain) [periplasm] + 0.001345 two linked disacharide tripeptide murein units (uncrosslinked, middle of chain) [periplasm] + 7e-06 molybdopterin cytosine dinucleotide [cytosol] + 0.004126 Sulfate [cytosol] + 4.5e-05 NADH [cytosol] + 0.006744 Spermidine [cytosol] + 0.000673 three disacharide linked murein units (tetrapeptide crosslinked tetrapeptide (A2pm->D-ala) & tetrapeptide corsslinked tetrapeptide (A2pm->D-ala)) (middle of chain) [periplasm] + 0.000674 Cu2+ [cytosol] + 0.002288 Phosphatidylglycerol (dioctadec-11-enoyl, n-C18:1) [cytosol] + 0.282306 L-Isoleucine [cytosol] + 0.000223 S-Adenosyl-L-methionine [cytosol] + 0.024805 dTTP [cytosol] + 0.012366 phosphatidylethanolamine (dihexadecanoyl, n-C16:0) [cytosol] + 0.28742 L-Arginine [cytosol] + 0.411184 L-Valine [cytosol] + 0.000223 chorismate [cytosol] + 0.000223 Siroheme [cytosol] + 0.246506 L-Threonine [cytosol] + 0.000223 2-Demethylmenaquinol 8 [cytosol] + 0.000223 Protoheme [cytosol] + 0.154187 Glycogen [cytosol] + 0.000223 5-Methyltetrahydrofolate [cytosol] + 0.000223 FAD [cytosol] + 0.000324 Zinc [cytosol] + 0.000112 NADP+ [cytosol] + 0.255712 L-Glutamate [cytosol] + 0.255712 L-Glutamine [cytosol] + 0.000116 bis-molybdopterin guanine dinucleotide [cytosol] + 0.000335 NADPH [cytosol] + 0.333448 L-Lysine [cytosol] + 0.024732 phosphatidylethanolamine (dihexadec-9enoyl, n-C16:1) [periplasm] + 0.000223 5,10-Methylenetetrahydrofolate [cytosol] + 0.000658 Mn2+ [cytosol] + 0.006388 Fe2+ [cytosol] + 0.149336 L-Methionine [cytosol] + 0.595297 Glycine [cytosol] + 0.000248 [4Fe-4S] iron-sulfur cluster [cytosol] + 0.000223 Reduced glutathione [cytosol] + 0.209121 GTP [cytosol] + 0.437778 L-Leucine [cytosol] + 0.000307 nickel [cytosol] + 0.055234 L-Tryptophan [cytosol] + 0.133993 L-Tyrosine [cytosol] + 0.000279 Acetyl-CoA [cytosol] + 0.499149 L-Alanine [cytosol] + 0.002944 cardiolipin (tetrahexadecanoyl, n-C16:0) [periplasm] + 0.088988 L-Cysteine [cytosol] + 0.00229 cardiolipin (tetrahexadec-9-enoyl, n-C16:1) [periplasm] + 0.004892 Phosphatidylglycerol (dihexadecanoyl, n-C16:0) [periplasm] + 7e-06 molybdopterin guanine dinucleotide [cytosol] + 0.001961 Phosphatidylglycerol (dioctadec-11-enoyl, n-C18:1) [periplasm] + 0.025612 dCTP [cytosol] + 0.18569 potassium [cytosol] + 0.000223 Heme O [cytosol] + 0.000223 Thiamine diphosphate [cytosol] + 0.000168 CoA [cytosol] + 0.031798 phosphatidylethanolamine (dihexadecanoyl, n-C16:0) [periplasm] + 0.000223 5,6,7,8-Tetrahydrofolate [cytosol] + 0.000223 Adenosylcobalamin [cytosol] + 7e-06 Molybdate [cytosol] + 0.003805 Phosphatidylglycerol (dihexadec-9-enoyl, n-C16:1) [periplasm] + 48.7529 H2O [cytosol] + 0.000223 Menaquinol 8 [cytosol] + 0.005707 Phosphatidylglycerol (dihexadecanoyl, n-C16:0) [cytosol] + 9.8e-05 Succinyl-CoA [cytosol] + 0.025612 dGTP [cytosol] + 0.000223 Pyridoxal 5'-phosphate [cytosol] + 0.024805 dATP [cytosol] + 0.214798 L-Proline [cytosol] + 0.234232 L-Aspartate [cytosol] + 0.005448 two disacharide linked murein units, tetrapeptide corsslinked tetrapeptide (A2pm->D-ala) (middle of chain) [periplasm] + 0.00118 cardiolipin (tetraoctadec-11-enoyl, n-C18:1) [periplasm] + 0.001787 NAD+ [cytosol] + 3e-06 lipoate (protein bound) [cytosol] + 0.004957 phosphatidylethanolamine (dioctadec-11-enoyl, n-C18:1) [cytosol] + 0.234232 L-Asparagine [cytosol] + 0.004952 Chloride [cytosol] + 0.007428 Fe3+ [cytosol] + 0.000223 Riboflavin [cytosol] + 0.000223 Ubiquinol-8 [cytosol] + 0.004952 Calcium [cytosol] + 0.129799 CTP [cytosol] + 0.012747 phosphatidylethanolamine (dioctadec-11-enoyl, n-C18:1) [periplasm] + 0.092056 L-Histidine [cytosol] + 2e-06 Biotin [cytosol] + 0.000223 Enterochelin [cytosol] + 54.12 ATP [cytosol] + 0.140101 UTP [cytosol] + 3.1e-05 Malonyl-CoA [cytosol] + 2.5e-05 [2Fe-2S] iron-sulfur cluster [cytosol] + 5.5e-05 Undecaprenyl diphosphate [cytosol] + 0.008151 core oligosaccharide lipid A [extracellular] + 0.008253 magnesium [cytosol] + 0.209684 L-Serine [cytosol] + 0.009618 phosphatidylethanolamine (dihexadec-9enoyl, n-C16:1) [cytosol] → 53.95 ADP [cytosol] + 53.9459 Phosphate [cytosol] + 0.749831 Diphosphate [cytosol] + 53.95 H+ [cytosol]

2. Ec_biomass_iJO1366_core_53p95M
   0.185265 L-Phenylalanine [cytosol] + 0.027017 dCTP [cytosol] + 2.5e-05 Co2+ [cytosol] + 0.013013 Ammonium [cytosol] + 0.195193 potassium [cytosol] + 0.004338 Sulfate [cytosol] + 0.241055 L-Asparagine [cytosol] + 0.000709 Cu2+ [cytosol] + 0.000576 CoA [cytosol] + 0.290529 L-Isoleucine [cytosol] + 0.612638 Glycine [cytosol] + 0.026166 dTTP [cytosol] + 0.017868 phosphatidylethanolamine (dihexadecanoyl, n-C16:0) [cytosol] + 0.045946 phosphatidylethanolamine (dihexadecanoyl, n-C16:0) [periplasm] + 0.423162 L-Valine [cytosol] + 0.000223 Siroheme [cytosol] + 0.253687 L-Threonine [cytosol] + 0.000223 Protoheme [cytosol] + 0.000223 FAD [cytosol] + 0.000341 Zinc [cytosol] + 0.000447 NADP+ [cytosol] + 0.26316 L-Glutamate [cytosol] + 0.000122 bis-molybdopterin guanine dinucleotide [cytosol] + 0.019456 KDO(2)-lipid IV(A) [extracellular] + 0.343161 L-Lysine [cytosol] + 0.013894 two disacharide linked murein units, pentapeptide crosslinked tetrapeptide (A2pm->D-ala) (middle of chain) [periplasm] + 0.215096 GTP [cytosol] + 0.000223 5,10-Methylenetetrahydrofolate [cytosol] + 0.000223 2-Octaprenyl-6-hydroxyphenol [cytosol] + 0.000691 Mn2+ [cytosol] + 0.006715 Fe2+ [cytosol] + 0.153686 L-Methionine [cytosol] + 0.000223 S-Adenosyl-L-methionine [cytosol] + 0.00026 [4Fe-4S] iron-sulfur cluster [cytosol] + 0.26316 L-Glutamine [cytosol] + 0.450531 L-Leucine [cytosol] + 0.000323 nickel [cytosol] + 0.056843 L-Tryptophan [cytosol] + 0.137896 L-Tyrosine [cytosol] + 0.000223 5,6,7,8-Tetrahydrofolate [cytosol] + 0.513689 L-Alanine [cytosol] + 0.241055 L-Aspartate [cytosol] + 0.133508 CTP [cytosol] + 0.054154 phosphatidylethanolamine (dihexadec-9enoyl, n-C16:1) [cytosol] + 0.000223 10-Formyltetrahydrofolate [cytosol] + 0.000223 Thiamine diphosphate [cytosol] + 0.295792 L-Arginine [cytosol] + 7e-06 Molybdate [cytosol] + 48.6015 H2O [cytosol] + 0.027017 dGTP [cytosol] + 0.000223 Pyridoxal 5'-phosphate [cytosol] + 0.026166 dATP [cytosol] + 0.221055 L-Proline [cytosol] + 0.09158 L-Cysteine [cytosol] + 0.001831 NAD+ [cytosol] + 0.005205 Chloride [cytosol] + 0.02106 phosphatidylethanolamine (dihexadec-9enoyl, n-C16:1) [periplasm] + 0.007808 Fe3+ [cytosol] + 0.000223 Riboflavin [cytosol] + 0.005205 Calcium [cytosol] + 0.094738 L-Histidine [cytosol] + 0.008675 magnesium [cytosol] + 2e-06 Biotin [cytosol] + 54.1248 ATP [cytosol] + 0.144104 UTP [cytosol] + 2.6e-05 [2Fe-2S] iron-sulfur cluster [cytosol] + 0.215792 L-Serine [cytosol] + 5.5e-05 Undecaprenyl diphosphate [cytosol] → 53.95 ADP [cytosol] + 53.9457 Phosphate [cytosol] + 0.773903 Diphosphate [cytosol] + 53.95 H+ [cytosol]